NAD metabolism in Mycobacterium abscessus 5S 0708
Subsystem of AGORA2 Mycobacterium abscessus 5S 0708, a genome-scale metabolic model of Mycobacterium abscessus 5S 0708, version 2.01. It holds 17 reactions and 18 genes.
Reactions are grouped by the subsystem they have in other AGORA2 strains.

1. L-aspartate oxidase, EC 1.4.3.16
   L-aspartate + Water + O2 => Hydrogen peroxide + Ammonium + Oxaloacetate  (cytoplasm)
   Genes: HJ89_RS03670

2. L-aspartate oxidase, EC 1.4.3.16
   L-aspartate + Fumarate => proton + Iminoaspartate + Succinate  (cytoplasm)

3. quinolinate synthase, EC 4.1.99.-
   Dihydroxyacetone phosphate + Iminoaspartate => 2 Water + hydrogenphosphate + quinolinate(2-)  (cytoplasm)
   Genes: 1001730.3.4488.peg

4. Nicotinate-Nucleotide Diphosphorylase (Carboxylating), EC 2.4.2.19
   2 proton + 5-Phospho-alpha-D-ribose 1-diphosphate + quinolinate(2-) => Carbon dioxide + Nicotinate D-ribonucleotide + Diphosphate  (cytoplasm)
   Genes: 1001730.3.4486.peg

5. Nicotinate-Nucleotide Adenylyltransferase, EC 2.7.7.1, 2.7.7.18
   ATP + proton + Nicotinate D-ribonucleotide => Deamino-NAD+ + Diphosphate  (cytoplasm)
   Genes: 1001730.3.1066_4.peg

6. NAD synthase (nh3), EC 6.3.1.5, 6.3.5.1
   ATP + Deamino-NAD+ + Ammonium => AMP + proton + Nicotinamide adenine dinucleotide + Diphosphate  (cytoplasm)
   Genes: 1001730.3.2576.peg

7. Nicotinate-nucleotide dimethylbenzimidazole phosphoribosyltransferase, EC 2.4.2.21
   5,6-Dimethylbenzimidazole + Nicotinate D-ribonucleotide => N1-(5-Phospho-alpha-D-ribosyl)-5,6-dimethylbenzimidazole + proton + Nicotinate  (cytoplasm)
   Genes: HJ89_RS18925

8. NAPRTase, EC 2.4.2.11
   proton + Nicotinate + 5-Phospho-alpha-D-ribose 1-diphosphate => Nicotinate D-ribonucleotide + Diphosphate  (cytoplasm)
   Genes: HJ89_RS20975

9. nucleotide phosphatase, EC 2.4.2.1
   proton + Nicotinate + alpha-D-Ribose 1-phosphate <=> Nicotinate D-ribonucleoside + hydrogenphosphate  (cytoplasm)
   Genes: HJ89_RS11310

10. L-aspartate oxidase, EC 1.4.3.16
   L-aspartate + O2 => Hydrogen peroxide + proton + Iminoaspartate  (cytoplasm)
   Genes: 1001730.3.4487.peg

11. NAD Kinase, EC 2.7.1.23
   ATP + Nicotinamide adenine dinucleotide => ADP + proton + Nicotinamide adenine dinucleotide phosphate  (cytoplasm)
   Genes: HJ89_RS17240

12. NAD kinase (dTTP), EC 2.7.1.23
   dTTP + Nicotinamide adenine dinucleotide => dTDP + proton + Nicotinamide adenine dinucleotide phosphate  (cytoplasm)
   Genes: HJ89_RS17240

13. Purine-Nucleoside Phosphorylase, EC 2.4.2.-, 2.4.2.1
   hydrogenphosphate + N-Ribosylnicotinamide <=> proton + Nicotinamide + alpha-D-Ribose 1-phosphate  (cytoplasm)
   Genes: HJ89_RS11310

14. Nicotinamide Ribotide (NMN) Synthetase, EC 2.4.2.12
   proton + Nicotinamide + 5-Phospho-alpha-D-ribose 1-diphosphate => NMN + Diphosphate  (cytoplasm)
   Genes: HJ89_RS02145

15. nicotinamidase, EC 3.5.1.19
   Water + Nicotinamide => Nicotinate + Ammonium  (cytoplasm)
   Genes: HJ89_RS20985 or HJ89_RS16335 or HJ89_RS19500

16. NAD(P) transhydrogenase (B-specific), EC 1.6.1.1
   Nicotinamide adenine dinucleotide + Nicotinamide adenine dinucleotide phosphate - reduced <=> Nicotinamide adenine dinucleotide - reduced + Nicotinamide adenine dinucleotide phosphate  (cytoplasm)
   Genes: HJ89_RS00465 or HJ89_RS06660 or HJ89_RS06665 or HJ89_RS06670

17. NAD(P) transhydrogenase, EC 1.6.1.1
   2 proton [extracellular] + Nicotinamide adenine dinucleotide - reduced [cytoplasm] + Nicotinamide adenine dinucleotide phosphate [cytoplasm] => 2 proton [cytoplasm] + Nicotinamide adenine dinucleotide [cytoplasm] + Nicotinamide adenine dinucleotide phosphate - reduced [cytoplasm]
   Genes: (HJ89_RS06670 and (HJ89_RS06660 or HJ89_RS06665)) or HJ89_RS00465